Metabolic pathways - Helicobacter pylori Shi470 (part 4 of 4)
KEGG pathway hps01100
Organism: Helicobacter pylori Shi470 (Prokaryotes > Bacteria > Campylobacterota > Helicobacter)
The steps and any description are KEGG's general ones. This genome's genes are matched to them by orthology.

[Further reactions]
- Tetrahydrofolate <=> 10-Formyltetrahydrofolate. 10-Formyltetrahydrofolate + H2O <=> Formate + Tetrahydrofolate (R00944, EC 3.5.1.10). Catalysed by formyltetrahydrofolate deformylase: HPSH_07305.
- Folinic acid <=> 5,10-Methenyltetrahydrofolate. ATP + Folinic acid + H+ <=> ADP + Orthophosphate + 5,10-Methenyltetrahydrofolate (R02301, EC 6.3.3.2). Catalysed by 5-formyltetrahydrofolate cyclo-ligase: HPSH_03020.
- Tetrahydrofolate <=> 10-Formyltetrahydrofolate. L-Methionyl-tRNA + 10-Formyltetrahydrofolate <=> Tetrahydrofolate + N-Formylmethionyl-tRNA (R03940, EC 2.1.2.9). Catalysed by methionyl-tRNA formyltransferase: fmt (HPSH_05875).
- Adenylyl sulfate <=> P1,P4-Bis(5'-adenosyl)tetraphosphate. Adenylyl sulfate + ATP <=> Sulfate + P1,P4-Bis(5'-adenosyl)tetraphosphate (R01618, EC 2.7.7.53). Catalysed by ATP adenylyltransferase: HPSH_03135.
- Adenosine <=> Adenine. Adenosine + Orthophosphate <=> Adenine + alpha-D-Ribose 1-phosphate (R01561, EC 2.4.2.1). Catalysed by purine-nucleoside phosphorylase: HPSH_06105.
- AMP <=> Adenine. AMP + Diphosphate <=> Adenine + 5-Phospho-alpha-D-ribose 1-diphosphate (R00190, EC 2.4.2.7). Catalysed by adenine phosphoribosyltransferase: HPSH_04015.
- P1,P4-Bis(5'-adenosyl)tetraphosphate <=> ADP. ADP + ATP <=> Orthophosphate + P1,P4-Bis(5'-adenosyl)tetraphosphate (R00126, EC 2.7.7.53). Catalysed by ATP adenylyltransferase: HPSH_03135.
- 3',5'-Cyclic AMP <=> AMP. 3',5'-Cyclic AMP + H2O <=> AMP (R00191, EC 3.1.4.17). Catalysed by 3',5'-cyclic-nucleotide phosphodiesterase: HPSH_02105.
- dADP <=> dAMP. ATP + dAMP <=> ADP + dADP (R01547, EC 2.7.4.3). Catalysed by adenylate kinase: adk.
- dAMP <=> Deoxyadenosine. dAMP + H2O <=> Deoxyadenosine + Orthophosphate (R02088, EC 3.1.3.5). Catalysed by 5'/3'-nucleotidase: surE.
- Deoxyadenosine <=> Adenine. Deoxyadenosine + Orthophosphate <=> Adenine + 2-Deoxy-D-ribose 1-phosphate (R02557, EC 2.4.2.1). Catalysed by purine-nucleoside phosphorylase: HPSH_06105.
- 1-(5'-Phosphoribosyl)-5-amino-4-imidazolecarboxamide <=> 5-Amino-4-imidazolecarboxyamide. 1-(5'-Phosphoribosyl)-5-amino-4-imidazolecarboxamide + Diphosphate <=> 5-Amino-4-imidazolecarboxyamide + 5-Phospho-alpha-D-ribose 1-diphosphate (R04378, EC 2.4.2.7). Catalysed by adenine phosphoribosyltransferase: HPSH_04015.
- Hypoxanthine <=> Deoxyinosine. Deoxyinosine + Orthophosphate <=> Hypoxanthine + 2-Deoxy-D-ribose 1-phosphate (R02748, EC 2.4.2.1). Catalysed by purine-nucleoside phosphorylase: HPSH_06105.
- IMP <=> GMP. IMP + Ammonia + NADP+ <=> GMP + NADPH + H+ (R01134, EC 1.7.1.7). Catalysed by GMP reductase: HPSH_02530.
- Dimethylallyl diphosphate <=> tRNA containing 6-isopentenyladenosine. Dimethylallyl diphosphate + tRNA adenine <=> Diphosphate + tRNA containing 6-isopentenyladenosine (R01122, EC 2.5.1.75). Catalysed by tRNA dimethylallyltransferase: miaA (HPSH_07210).
- 2-Oxobutanoate <=> Propanoyl-CoA. 2 Oxidized ferredoxin + 2-Oxobutanoate + CoA <=> 2 Reduced ferredoxin + Propanoyl-CoA + CO2 + 2 H+ (R01199, EC 1.2.7.1). Catalysed by pyruvate ferredoxin oxidoreductase alpha subunit: porA; pyruvate ferredoxin oxidoreductase beta subunit: HPSH_05710; pyruvate ferredoxin oxidoreductase delta subunit: porD; pyruvate ferredoxin oxidoreductase gamma subunit: HPSH_05695.
- D-Fructose 1-phosphate <=> Glycerone phosphate. D-Fructose 1-phosphate <=> Glycerone phosphate + D-Glyceraldehyde (R02568, EC 4.1.2.13). Catalysed by fructose-bisphosphate aldolase, class II: HPSH_00885.
- beta-D-Glucose <=> beta-D-Glucose 6-phosphate. ATP + beta-D-Glucose <=> ADP + beta-D-Glucose 6-phosphate (R01600, EC 2.7.1.2). Catalysed by glucokinase: glk.
- CTP <=> CMP. CTP + H2O <=> CMP + Diphosphate (R00515, EC 3.6.1.-). Catalysed by nucleoside triphosphate pyrophosphatase: HPSH_06415.
- CMP <=> Cytidine. CMP + H2O <=> Cytidine + Orthophosphate (R00511, EC 3.1.3.5). Catalysed by 5'/3'-nucleotidase: surE.
- dCTP <=> dUTP. dCTP + H2O <=> dUTP + Ammonia (R02325, EC 3.5.4.13). Catalysed by dCTP deaminase: dcd (HPSH_05555).
- dUDP <=> dUMP. ATP + dUMP <=> ADP + dUDP (R02098, EC 2.7.4.9). Catalysed by dTMP kinase: tdk.
- L-Serine <=> Dehydroalanine. L-Serine <=> Dehydroalanine + H2O (R00590, EC 4.3.1.17). Catalysed by L-serine dehydratase: HPSH_00660.
- L-Serine <=> 5,10-Methylenetetrahydromethanopterin. L-Serine + 5,6,7,8-Tetrahydromethanopterin <=> 5,10-Methylenetetrahydromethanopterin + Glycine + H2O (R09099, EC 2.1.2.1). Catalysed by glycine hydroxymethyltransferase: glyA.
- Uroporphyrinogen I <=> Coproporphyrinogen I. Uroporphyrinogen I <=> Coproporphyrinogen I + 4 CO2 (R04972, EC 4.1.1.37). Catalysed by uroporphyrinogen decarboxylase: hemE.
- Hydroxyproline <=> L-1-Pyrroline-3-hydroxy-5-carboxylate. Hydroxyproline + NAD+ <=> L-1-Pyrroline-3-hydroxy-5-carboxylate + NADH + H+ (R03291, EC 1.5.1.2). Catalysed by pyrroline-5-carboxylate reductase: HPSH_05975.
- Hydroxyproline <=> L-1-Pyrroline-3-hydroxy-5-carboxylate. Hydroxyproline + NADP+ <=> L-1-Pyrroline-3-hydroxy-5-carboxylate + NADPH + H+ (R03293, EC 1.5.1.2). Catalysed by pyrroline-5-carboxylate reductase: HPSH_05975.
- alpha-D-Ribose 1-phosphate <=> D-Ribose 5-phosphate (R01057, EC 5.4.2.2, 5.4.2.7). Catalysed by phosphopentomutase: HPSH_06110; phosphomannomutase / phosphoglucomutase: HPSH_06605.
- UMP <=> UTP. UTP + H2O <=> UMP + Diphosphate (R00662, EC 3.6.1.-). Catalysed by nucleoside triphosphate pyrophosphatase: HPSH_06415.
- UMP <=> Uridine. UMP + H2O <=> Uridine + Orthophosphate (R00963, EC 3.1.3.5). Catalysed by 5'/3'-nucleotidase: surE.
- Thiamin diphosphate <=> Thiamin triphosphate. Thiamin diphosphate + ADP <=> Thiamin triphosphate + AMP (R11319, EC 2.7.4.3). Catalysed by adenylate kinase: adk.
- 2-Polyprenyl-6-methoxy-1,4-benzoquinone <=> 2-Polyprenyl-3-methyl-6-methoxy-1,4-benzoquinone. 2-Polyprenyl-6-methoxy-1,4-benzoquinone + S-Adenosyl-L-methionine <=> 2-Polyprenyl-3-methyl-6-methoxy-1,4-benzoquinone + S-Adenosyl-L-homocysteine (R08774). Catalysed by demethylmenaquinone methyltransferase / 2-methoxy-6-polyprenyl-1,4-benzoquinol methylase: ubiE.
- Carboxynorspermidine <=> Norspermidine. Carboxynorspermidine <=> Norspermidine + CO2 (R09082, EC 4.1.1.96). Catalysed by carboxynorspermidine decarboxylase: HPSH_00105.
- meso-2,6-Diaminoheptanedioate <=> UDP-N-acetylmuramoyl-L-alanyl-gamma-D-glutamyl-meso-2,6-diaminopimelate. ATP + UDP-N-acetylmuramoyl-L-alanyl-D-glutamate + meso-2,6-Diaminoheptanedioate <=> ADP + Orthophosphate + UDP-N-acetylmuramoyl-L-alanyl-gamma-D-glutamyl-meso-2,6-diaminopimelate (R02788, EC 6.3.2.13). Catalysed by UDP-N-acetylmuramoyl-L-alanyl-D-glutamate--2,6-diaminopimelate ligase: murE (HPSH_07655).
- UDP-N-acetylmuramoyl-L-alanyl-gamma-D-glutamyl-meso-2,6-diaminopimelate <=> UDP-N-acetylmuramoyl-L-alanyl-D-glutamyl-6-carboxy-L-lysyl-D-alanyl-D-alanine. ATP + UDP-N-acetylmuramoyl-L-alanyl-gamma-D-glutamyl-meso-2,6-diaminopimelate + D-Alanyl-D-alanine <=> ADP + Orthophosphate + UDP-N-acetylmuramoyl-L-alanyl-D-glutamyl-6-carboxy-L-lysyl-D-alanyl-D-alanine (R04617, EC 6.3.2.10). Catalysed by UDP-N-acetylmuramoyl-tripeptide--D-alanyl-D-alanine ligase: HPSH_03140.
- UDP-N-acetylmuramoyl-L-alanyl-D-glutamyl-6-carboxy-L-lysyl-D-alanyl-D-alanine <=> Undecaprenyl-diphospho-N-acetylmuramoyl-L-alanyl-D-glutamyl-meso-2,6-diaminopimeloyl-D-alanyl-D-alanine. UDP-N-acetylmuramoyl-L-alanyl-D-glutamyl-6-carboxy-L-lysyl-D-alanyl-D-alanine + di-trans,poly-cis-Undecaprenyl phosphate <=> UMP + Undecaprenyl-diphospho-N-acetylmuramoyl-L-alanyl-D-glutamyl-meso-2,6-diaminopimeloyl-D-alanyl-D-alanine (R05630, EC 2.7.8.13). Catalysed by phospho-N-acetylmuramoyl-pentapeptide-transferase: mraY (HPSH_04450).
- Undecaprenyl-diphospho-N-acetylmuramoyl-L-alanyl-D-glutamyl-meso-2,6-diaminopimeloyl-D-alanyl-D-alanine <=> Undecaprenyl-diphospho-N-acetylmuramoyl-(N-acetylglucosamine)-L-alanyl-D-glutamyl-meso-2,6-diaminopimeloyl-D-alanyl-D-alanine. Undecaprenyl-diphospho-N-acetylmuramoyl-L-alanyl-D-glutamyl-meso-2,6-diaminopimeloyl-D-alanyl-D-alanine + UDP-N-acetyl-alpha-D-glucosamine <=> Undecaprenyl-diphospho-N-acetylmuramoyl-(N-acetylglucosamine)-L-alanyl-D-glutamyl-meso-2,6-diaminopimeloyl-D-alanyl-D-alanine + UDP (R05032, EC 2.4.1.227). Catalysed by UDP-N-acetylglucosamine--N-acetylmuramyl-(pentapeptide) pyrophosphoryl-undecaprenol N-acetylglucosamine transferase: murG (HPSH_05960).
- (Indol-3-yl)acetamide <=> Indole-3-acetate. (Indol-3-yl)acetamide + H2O <=> Indole-3-acetate + Ammonia (R03096, EC 3.5.1.4). Catalysed by amidase: amiE.
- 3-Hydroxyanthranilate <=> Cinnavalininate. 2 3-Hydroxyanthranilate + 4 Oxygen <=> Cinnavalininate + 2 Superoxide + 2 Hydrogen peroxide + 2 H+ (R02670, EC 1.11.1.6). Catalysed by catalase: HPSH_02395, HPSH_02435.
- Nicotinate D-ribonucleotide <=> Nicotinate D-ribonucleoside. Nicotinate D-ribonucleotide + H2O <=> Nicotinate D-ribonucleoside + Orthophosphate (R03346, EC 3.1.3.5). Catalysed by 5'/3'-nucleotidase: surE.
- Nicotinate D-ribonucleoside <=> Nicotinate. Nicotinate D-ribonucleoside + Orthophosphate <=> Nicotinate + alpha-D-Ribose 1-phosphate + H+ (R02295, EC 2.4.2.1). Catalysed by purine-nucleoside phosphorylase: HPSH_06105.
- NAD+ <=> NADP+. ATP + NAD+ <=> ADP + NADP+ (R00104, EC 2.7.1.23). Catalysed by NAD+ kinase: HPSH_07935.
- NAD+ <=> Nicotinamide. NAD+ + Histone N6-acetyl-L-lysine + H2O <=> Nicotinamide + Histone-L-lysine + O-Acetyl-ADP-ribose + H+ (R10633, EC 2.3.1.286). Catalysed by NAD-dependent protein deacetylase/lipoamidase: HPSH_06525.
- NAD+ <=> Nicotinamide. NAD+ + Protein N6-acetyl-L-lysine + H2O <=> Nicotinamide + Protein lysine + O-Acetyl-ADP-ribose + H+ (R10634, EC 2.3.1.286). Catalysed by NAD-dependent protein deacetylase/lipoamidase: HPSH_06525.
- dGDP <=> dGMP. ATP + dGMP <=> ADP + dGDP (R02090, EC 2.7.4.8). Catalysed by guanylate kinase: gmk.
- L-Alanine <=> Pyruvate. L-Alanine + NAD+ + H2O <=> Pyruvate + Ammonia + NADH + H+ (R00396, EC 1.4.1.1). Catalysed by alanine dehydrogenase: HPSH_07920.
- L-Alanine <=> D-Alanine (R00401, EC 5.1.1.1). Catalysed by alanine racemase: HPSH_04955.
- 4-Guanidinobutanamide <=> 4-Guanidinobutanoate. 4-Guanidinobutanamide + H2O <=> 4-Guanidinobutanoate + Ammonia (R03180, EC 3.5.1.4). Catalysed by amidase: amiE.
- Indole <=> L-Tryptophan. L-Serine + Indole <=> L-Tryptophan + H2O (R00674, EC 4.2.1.20). Catalysed by tryptophan synthase alpha chain: trpA; tryptophan synthase beta chain: HPSH_06620.
- O-Phospho-L-serine <=> L-Cysteine. O-Phospho-L-serine + Hydrogen sulfide <=> L-Cysteine + Orthophosphate (R07274, EC 2.5.1.47). Catalysed by cysteine synthase: HPSH_00535.
- Thiamine <=> 5-(2-Hydroxyethyl)-4-methylthiazole + 4-Amino-5-hydroxymethyl-2-methylpyrimidine. Thiamine + H2O <=> 4-Amino-5-hydroxymethyl-2-methylpyrimidine + 5-(2-Hydroxyethyl)-4-methylthiazole + H+ (R02133, EC 3.5.99.2). Catalysed by thiaminase (transcriptional activator TenA): HPSH_06665.
- 4-Amino-5-aminomethyl-2-methylpyrimidine <=> 4-Amino-5-hydroxymethyl-2-methylpyrimidine. 4-Amino-5-aminomethyl-2-methylpyrimidine + H2O <=> 4-Amino-5-hydroxymethyl-2-methylpyrimidine + Ammonia (R09993, EC 3.5.99.2). Catalysed by thiaminase (transcriptional activator TenA): HPSH_06665.
- dTTP <=> dTMP. dTTP + H2O <=> dTMP + Diphosphate (R11323, EC 3.6.1.-). Catalysed by nucleoside triphosphate pyrophosphatase: HPSH_06415.
- Thymidine <=> dTMP. dTMP + H2O <=> Thymidine + Orthophosphate (R01569, EC 3.1.3.5). Catalysed by 5'/3'-nucleotidase: surE.
- 7,8-Diaminononanoate <=> 8-Amino-7-(carboxyamino)nonanoate. 7,8-Diaminononanoate + CO2 <=> 8-Amino-7-(carboxyamino)nonanoate (R12933, EC 6.3.3.3). Catalysed by dethiobiotin synthetase: HPSH_00145.
- Biotin <=> Biotinyl-5'-AMP. ATP + Biotin <=> Diphosphate + Biotinyl-5'-AMP (R01074, EC 6.3.4.15). Catalysed by BirA family transcriptional regulator, biotin operon repressor / biotin---[acetyl-CoA-carboxylase] ligase: HPSH_05870.
- Biotinyl-5'-AMP <=> Holo-[carboxylase]. Biotinyl-5'-AMP + Apo-[carboxylase] <=> AMP + Holo-[carboxylase] (R05145, EC 6.3.4.15). Catalysed by BirA family transcriptional regulator, biotin operon repressor / biotin---[acetyl-CoA-carboxylase] ligase: HPSH_05870.
- Urea <=> HCO3-. Urea + 2 H2O <=> HCO3- + 2 Ammonia (R13420, EC 3.5.1.5). Catalysed by urease subunit alpha: ureC (HPSH_00350); urease subunit gamma/beta: HPSH_00355.
- HCO3- <=> CO2. HCO3- + H+ <=> CO2 + H2O (R10092, EC 4.2.1.1). Catalysed by carbonic anhydrase: HPSH_00020; carbonic anhydrase: HPSH_06145.
- Reduced FMN <=> Prenylated FMNH2. Dimethylallyl phosphate + Reduced FMN <=> Prenylated FMNH2 + Orthophosphate (R11225, EC 2.5.1.129). Catalysed by flavin prenyltransferase: HPSH_07560.
- Trimethylamine <=> Trimethylamine N-oxide. Trimethylamine + 2 Ferricytochrome c + H2O <=> Trimethylamine N-oxide + 2 Ferrocytochrome c + 2 H+ (R02560, EC 1.7.2.3). Catalysed by trimethylamine-N-oxide reductase (cytochrome c): HPSH_05370.
- Molybdoenzyme molybdenum cofactor <=> Guanylyl molybdenum cofactor. Molybdoenzyme molybdenum cofactor + GTP <=> Guanylyl molybdenum cofactor + Diphosphate (R11581, EC 2.7.7.77). Catalysed by molybdenum cofactor guanylyltransferase: HPSH_02970.
- Propanoate <=> Propanoyl phosphate. ATP + Propanoate <=> ADP + Propanoyl phosphate (R01353, EC 2.7.2.1). Catalysed by acetate kinase: HPSH_04760.
- Agmatine <=> N-Carbamoylputrescine. Agmatine + H2O <=> N-Carbamoylputrescine + Ammonia (R01416, EC 3.5.3.12). Catalysed by agmatine deiminase: HPSH_00240.
- N-Carbamoylputrescine <=> Putrescine. N-Carbamoylputrescine + H2O <=> Putrescine + CO2 + Ammonia (R01152, EC 3.5.1.53). Catalysed by N-carbamoylputrescine amidase: HPSH_03045.
- Carboxyspermidine <=> Spermidine. Carboxyspermidine <=> Spermidine + CO2 (R09081, EC 4.1.1.96). Catalysed by carboxynorspermidine decarboxylase: HPSH_00105.
- Agmatine <=> N1-[(S)-3-amino-3-carboxypropyl]agmatine. N1-[(S)-3-amino-3-carboxypropyl]agmatine + NADP+ + H2O <=> Agmatine + L-Aspartate 4-semialdehyde + NADPH + H+ (R13291, EC 1.5.1.55). Catalysed by carboxyaminopropylagmatine dehydrogenase: HPSH_07735.
- L-Glutamate 5-semialdehyde <=> L-Glutamate. L-Glutamate 5-semialdehyde + NAD+ + H2O <=> L-Glutamate + NADH + H+ (R00245, EC 1.2.1.88). Catalysed by RHH-type transcriptional regulator, proline utilization regulon repressor / proline dehydrogenase / delta 1-pyrroline-5-carboxylate dehydrogenase: HPSH_00275.
- sn-Glycerol 3-phosphate <=> Glycerone phosphate. sn-Glycerol 3-phosphate + NAD+ <=> Glycerone phosphate + NADH + H+ (R00842, EC 1.1.1.94). Catalysed by glycerol-3-phosphate dehydrogenase (NAD(P)+): gpsA (HPSH_05065).
- sn-Glycerol 3-phosphate <=> Glycerone phosphate. sn-Glycerol 3-phosphate + NADP+ <=> Glycerone phosphate + NADPH + H+ (R00844, EC 1.1.1.94). Catalysed by glycerol-3-phosphate dehydrogenase (NAD(P)+): gpsA.
- sn-Glycerol 3-phosphate <=> 1-Acyl-sn-glycerol 3-phosphate. Acyl phosphate + sn-Glycerol 3-phosphate <=> 1-Acyl-sn-glycerol 3-phosphate + Orthophosphate (R12241, EC 2.3.1.275). Catalysed by acyl phosphate:glycerol-3-phosphate acyltransferase: HPSH_07745.
- 1-Organyl-2-lyso-sn-glycero-3-phosphocholine <=> 1-Radyl-2-acyl-sn-glycero-3-phosphocholine. 1-Radyl-2-acyl-sn-glycero-3-phosphocholine + H2O <=> 1-Organyl-2-lyso-sn-glycero-3-phosphocholine + Carboxylate (R07387, EC 3.1.1.4). Catalysed by phospholipase A1/A2: HPSH_04420.
- 1,2-Diacyl-sn-glycerol <=> Phosphatidate. ATP + 1,2-Diacyl-sn-glycerol <=> ADP + Phosphatidate (R02240, EC 2.7.1.107). Catalysed by diacylglycerol kinase (ATP): HPSH_03355.
- CDP-diacylglycerol <=> Phosphatidylglycerophosphate. CDP-diacylglycerol + sn-Glycerol 3-phosphate <=> CMP + Phosphatidylglycerophosphate (R01801, EC 2.7.8.5). Catalysed by CDP-diacylglycerol---glycerol-3-phosphate 3-phosphatidyltransferase: HPSH_02230.
- Phosphatidylglycerophosphate <=> Phosphatidylglycerol. Phosphatidylglycerophosphate + H2O <=> Phosphatidylglycerol + Orthophosphate (R02029, EC 3.1.3.27). Catalysed by phosphatidylglycerophosphatase A: HPSH_03155.
- D-Glucose 6-phosphate <=> D-Glucose. ATP + D-Glucose <=> ADP + D-Glucose 6-phosphate (R00299, EC 2.7.1.2). Catalysed by glucokinase: glk.
- D-Glucose 6-phosphate <=> D-Fructose 6-phosphate (R00771, EC 5.3.1.9). Catalysed by glucose-6-phosphate isomerase: HPSH_06020.
- Glutathione <=> Cys-Gly. Glutathione + H2O <=> Cys-Gly + L-Glutamate (R00494, EC 3.4.19.13). Catalysed by gamma-glutamyltranspeptidase / glutathione hydrolase: HPSH_05755.
- Cys-Gly <=> Glycine + L-Cysteine. Cys-Gly + H2O <=> L-Cysteine + Glycine (R00899, EC 3.4.11.1). Catalysed by leucyl aminopeptidase: HPSH_04025.
- Glutathione <=> (5-L-Glutamyl)-L-amino acid. Glutathione + L-Amino acid <=> Cys-Gly + (5-L-Glutamyl)-L-amino acid (R01262, EC 2.3.2.2). Catalysed by gamma-glutamyltranspeptidase / glutathione hydrolase: HPSH_05755.
- R-S-Glutathione <=> R-S-Cysteinylglycine. R-S-Glutathione + H2O <=> R-S-Cysteinylglycine + L-Glutamate (R03916, EC 2.3.2.2). Catalysed by gamma-glutamyltranspeptidase / glutathione hydrolase: HPSH_05755.
- R-S-Cysteinylglycine <=> S-Substituted L-cysteine. R-S-Cysteinylglycine + H2O <=> S-Substituted L-cysteine + Glycine (R04951, EC 3.4.11.1). Catalysed by leucyl aminopeptidase: HPSH_04025.
- L-Fuculose 1-phosphate <=> Glycerone phosphate. L-Fuculose 1-phosphate <=> Glycerone phosphate + (S)-Lactaldehyde (R02262, EC 4.1.2.17). Catalysed by L-fuculose-phosphate aldolase: HPSH_00565.
- Nitroalkane <=> Nitrite. Ethylnitronate + Oxygen + Reduced FMN <=> Acetaldehyde + Nitrite + FMN + H2O (R00025, EC 1.13.12.16). Catalysed by nitronate monooxygenase: HPSH_02945.
- 4-Hydroxy-2-oxoglutarate <=> Glyoxylate. 4-Hydroxy-2-oxoglutarate <=> Pyruvate + Glyoxylate (R00470, EC 4.1.3.42). Catalysed by 2-dehydro-3-deoxyphosphogluconate aldolase / (4S)-4-hydroxy-2-oxoglutarate aldolase: HPSH_05645.
- L-Asparagine <=> L-Aspartate. L-Asparagine + H2O <=> L-Aspartate + Ammonia (R00485, EC 3.5.1.1). Catalysed by L-asparaginase: HPSH_03250.
- Formamide <=> Ammonia. Formamide + H2O <=> Formate + Ammonia (R00524, EC 3.5.1.49). Catalysed by formamidase: amiF (HPSH_06405).
- ITP <=> IDP. ATP + IDP <=> ADP + ITP (R00722, EC 2.7.4.6). Catalysed by nucleoside-diphosphate kinase: HPSH_01015.
- Ethanol <=> Acetaldehyde. Ethanol + NADP+ <=> Acetaldehyde + NADPH + H+ (R00746, EC 1.1.1.2). Catalysed by alcohol dehydrogenase (NADP+): HPSH_05670.
- 2-Oxosuccinamate <=> Oxaloacetate. 2-Oxosuccinamate + H2O <=> Oxaloacetate + Ammonia (R00348, EC 3.5.1.3). Catalysed by omega-amidase: HPSH_01600.
- Acyl-[acyl-carrier protein] <=> trans-2,3-Dehydroacyl-[acyl-carrier protein]. Acyl-[acyl-carrier protein] + NADP+ <=> trans-2,3-Dehydroacyl-[acyl-carrier protein] + NADPH + H+ (R01404, EC 1.3.1.10). Catalysed by enoyl-[acyl-carrier protein] reductase I: HPSH_01000.
- Deoxycytidine <=> dCMP. dCMP + H2O <=> Deoxycytidine + Orthophosphate (R01664, EC 3.1.3.5). Catalysed by 5'/3'-nucleotidase: surE.
- (R)-S-Lactoylglutathione <=> (R)-Lactate. (R)-S-Lactoylglutathione + H2O <=> Glutathione + (R)-Lactate (R01736, EC 3.1.2.6). Catalysed by hydroxyacylglutathione hydrolase: HPSH_02745.
- Arachidonate <=> Phosphatidylcholine. Phosphatidylcholine + H2O <=> 1-Acyl-sn-glycero-3-phosphocholine + Arachidonate (R01317, EC 3.1.1.4). Catalysed by phospholipase A1/A2: HPSH_04420.
- Nicotinamide-beta-riboside <=> Nicotinamide. Nicotinamide-beta-riboside + Orthophosphate <=> Nicotinamide + alpha-D-Ribose 1-phosphate (R02294, EC 2.4.2.1). Catalysed by purine-nucleoside phosphorylase: HPSH_06105.
- Nicotinamide-beta-riboside <=> Nicotinamide D-ribonucleotide. Nicotinamide D-ribonucleotide + H2O <=> Nicotinamide-beta-riboside + Orthophosphate (R02323, EC 3.1.3.5). Catalysed by 5'/3'-nucleotidase: surE.
- Nicotinamide D-ribonucleotide <=> NAD+. ATP + Nicotinamide D-ribonucleotide <=> Diphosphate + NAD+ (R00137, EC 2.7.7.18). Catalysed by nicotinate-nucleotide adenylyltransferase: HPSH_06915.
- Nicotinamide D-ribonucleotide <=> Nicotinate D-ribonucleotide. Nicotinamide D-ribonucleotide + H2O <=> Nicotinate D-ribonucleotide + Ammonia (R02322, EC 3.5.1.42). Catalysed by nicotinamide-nucleotide amidase: HPSH_05015.
- Deoxyuridine <=> dUMP. dUMP + H2O <=> Deoxyuridine + Orthophosphate (R02102, EC 3.1.3.5). Catalysed by 5'/3'-nucleotidase: surE.
- Deoxyuridine <=> Uracil. Deoxyuridine + Orthophosphate <=> Uracil + 2-Deoxy-D-ribose 1-phosphate (R02484, EC 2.4.2.1). Catalysed by purine-nucleoside phosphorylase: HPSH_06105.
- beta-D-Fructose 6-phosphate <=> alpha-D-Glucose 6-phosphate. alpha-D-Glucose 6-phosphate <=> beta-D-Fructose 6-phosphate (R02740, EC 5.3.1.9). Catalysed by glucose-6-phosphate isomerase: HPSH_06020.
- 2-Deoxy-D-ribose 1-phosphate <=> 2-Deoxy-D-ribose 5-phosphate (R02749, EC 5.4.2.7). Catalysed by phosphopentomutase: HPSH_06110.
- 3-Oxoacyl-[acyl-carrier protein] <=> (3R)-3-Hydroxyacyl-[acyl-carrier protein]. (3R)-3-Hydroxyacyl-[acyl-carrier protein] + NADP+ <=> 3-Oxoacyl-[acyl-carrier protein] + NADPH + H+ (R02767, EC 1.1.1.100). Catalysed by 3-oxoacyl-[acyl-carrier protein] reductase: fabG.
- (3R)-3-Hydroxyacyl-[acyl-carrier protein] <=> trans-2,3-Dehydroacyl-[acyl-carrier protein]. (3R)-3-Hydroxyacyl-[acyl-carrier protein] <=> trans-2,3-Dehydroacyl-[acyl-carrier protein] + H2O (R10208, EC 4.2.1.59). Catalysed by 3-hydroxyacyl-[acyl-carrier-protein] dehydratase: fabZ.
- UDP-N-acetylmuramoyl-L-alanine <=> UDP-N-acetylmuramoyl-L-alanyl-D-glutamate. ATP + UDP-N-acetylmuramoyl-L-alanine + D-Glutamate <=> ADP + Orthophosphate + UDP-N-acetylmuramoyl-L-alanyl-D-glutamate (R02783, EC 6.3.2.9). Catalysed by UDP-N-acetylmuramoylalanine--D-glutamate ligase: murD (HPSH_04445).
- UDP-N-acetylmuramoyl-L-alanyl-gamma-D-glutamyl-L-lysine <=> UDPMurNAc(oyl-L-Ala-D-gamma-Glu-L-Lys-D-Ala-D-Ala). ATP + UDP-N-acetylmuramoyl-L-alanyl-gamma-D-glutamyl-L-lysine + D-Alanyl-D-alanine <=> ADP + Orthophosphate + UDPMurNAc(oyl-L-Ala-D-gamma-Glu-L-Lys-D-Ala-D-Ala) (R04573, EC 6.3.2.10). Catalysed by UDP-N-acetylmuramoyl-tripeptide--D-alanyl-D-alanine ligase: HPSH_03140.
- UDPMurNAc(oyl-L-Ala-D-gamma-Glu-L-Lys-D-Ala-D-Ala) <=> MurAc(oyl-L-Ala-D-gamma-Glu-L-Lys-D-Ala-D-Ala)-diphospho-undecaprenol. UDPMurNAc(oyl-L-Ala-D-gamma-Glu-L-Lys-D-Ala-D-Ala) + di-trans,poly-cis-Undecaprenyl phosphate <=> UMP + MurAc(oyl-L-Ala-D-gamma-Glu-L-Lys-D-Ala-D-Ala)-diphospho-undecaprenol (R05629, EC 2.7.8.13). Catalysed by phospho-N-acetylmuramoyl-pentapeptide-transferase: mraY.
- MurAc(oyl-L-Ala-D-gamma-Glu-L-Lys-D-Ala-D-Ala)-diphospho-undecaprenol <=> Undecaprenyl-diphospho-N-acetylmuramoyl-(N-acetylglucosamine)-L-alanyl-gamma-D-glutamyl-L-lysyl-D-alanyl-D-alanine. MurAc(oyl-L-Ala-D-gamma-Glu-L-Lys-D-Ala-D-Ala)-diphospho-undecaprenol + UDP-N-acetyl-alpha-D-glucosamine <=> Undecaprenyl-diphospho-N-acetylmuramoyl-(N-acetylglucosamine)-L-alanyl-gamma-D-glutamyl-L-lysyl-D-alanyl-D-alanine + UDP (R05662, EC 2.4.1.227). Catalysed by UDP-N-acetylglucosamine--N-acetylmuramyl-(pentapeptide) pyrophosphoryl-undecaprenol N-acetylglucosamine transferase: murG.
- Pantetheine <=> Pantetheine 4'-phosphate. ATP + Pantetheine <=> ADP + Pantetheine 4'-phosphate (R02971, EC 2.7.1.33). Catalysed by type III pantothenate kinase: HPSH_02500.
- UDP-N-acetylmuramoyl-L-alanine <=> UDP-N-acetylmuramate. ATP + UDP-N-acetylmuramate + L-Alanine <=> ADP + Orthophosphate + UDP-N-acetylmuramoyl-L-alanine (R03193, EC 6.3.2.8). Catalysed by UDP-N-acetylmuramate--alanine ligase: murC (HPSH_03745).
- 2',3'-Cyclic AMP <=> 3'-AMP. 2',3'-Cyclic AMP + H2O <=> 3'-AMP (R03537, EC 3.1.4.16). Catalysed by 2',3'-cyclic-nucleotide 2'-phosphodiesterase / 3'-nucleotidase: HPSH_00520.
- 3'-AMP <=> Adenosine. 3'-AMP + H2O <=> Adenosine + Orthophosphate (R01562, EC 3.1.3.6). Catalysed by 2',3'-cyclic-nucleotide 2'-phosphodiesterase / 3'-nucleotidase: HPSH_00520; 5'/3'-nucleotidase: surE.
- 2',3'-Cyclic UMP <=> 3'-UMP. 2',3'-Cyclic UMP + H2O <=> 3'-UMP (R03538, EC 3.1.4.16). Catalysed by 2',3'-cyclic-nucleotide 2'-phosphodiesterase / 3'-nucleotidase: HPSH_00520.
- 3'-UMP <=> Uridine. 3'-UMP + H2O <=> Uridine + Orthophosphate (R01877, EC 3.1.3.6). Catalysed by 2',3'-cyclic-nucleotide 2'-phosphodiesterase / 3'-nucleotidase: HPSH_00520; 5'/3'-nucleotidase: surE.
- Carbamate <=> Carbamoyl phosphate. ATP + Carbamate <=> ADP + Carbamoyl phosphate (R01395, EC 6.3.5.5). Catalysed by carbamoyl-phosphate synthase large subunit: carB; carbamoyl-phosphate synthase small subunit: HPSH_06400.
- D-Allose 6-phosphate <=> D-Allulose 6-phosphate (R09030, EC 5.3.1.6). Catalysed by ribose 5-phosphate isomerase B: HPSH_04005.
- Selenophosphoric acid <=> L-Selenocysteinyl-tRNA(Sec). L-Seryl-tRNA(Sec) + Selenophosphoric acid <=> L-Selenocysteinyl-tRNA(Sec) + Orthophosphate (R08219, EC 2.9.1.1). Catalysed by L-seryl-tRNA(Ser) seleniumtransferase: HPSH_07770.
- Linoleate <=> Phosphatidylcholine. Phosphatidylcholine + H2O <=> 1-Acyl-sn-glycero-3-phosphocholine + Linoleate (R07064, EC 3.1.1.4). Catalysed by phospholipase A1/A2: HPSH_04420.
- Glutaminyl-tRNA <=> L-Glutamyl-tRNA(Gln). Glutaminyl-tRNA + L-Glutamate + Orthophosphate + ADP <=> L-Glutamyl-tRNA(Gln) + L-Glutamine + ATP + H2O (R03905, EC 6.3.5.7). Catalysed by aspartyl-tRNA(Asn)/glutamyl-tRNA(Gln) amidotransferase subunit A: gatA (HPSH_02650); aspartyl-tRNA(Asn)/glutamyl-tRNA(Gln) amidotransferase subunit B: gatB (HPSH_03565); aspartyl-tRNA(Asn)/glutamyl-tRNA(Gln) amidotransferase subunit C: gatC (HPSH_05150).
- L-Glutamyl-tRNA(Gln) <=> L-Glutamate. ATP + L-Glutamate + tRNA(Gln) <=> AMP + Diphosphate + L-Glutamyl-tRNA(Gln) (R03651, EC 6.1.1.24). Catalysed by nondiscriminating glutamyl-tRNA synthetase: HPSH_03645.
- 2',3'-Cyclic CMP <=> 3'-CMP. 2',3'-Cyclic CMP + H2O <=> 3'-CMP (R03929, EC 3.1.4.16). Catalysed by 2',3'-cyclic-nucleotide 2'-phosphodiesterase / 3'-nucleotidase: HPSH_00520.
- 3'-CMP <=> Cytidine. 3'-CMP + H2O <=> Cytidine + Orthophosphate (R02370, EC 3.1.3.6). Catalysed by 2',3'-cyclic-nucleotide 2'-phosphodiesterase / 3'-nucleotidase: HPSH_00520; 5'/3'-nucleotidase: surE.
- L-Selenocystathionine <=> Selenohomocysteine. L-Selenocystathionine + H2O <=> Selenohomocysteine + Ammonia + Pyruvate (R04941, EC 4.4.1.13). Catalysed by cysteine-S-conjugate beta-lyase: HPSH_00530.
- L-Selenomethionine <=> Selenomethionyl-tRNA(Met). ATP + L-Selenomethionine + tRNA(Met) <=> AMP + Diphosphate + Selenomethionyl-tRNA(Met) (R04773, EC 6.1.1.10). Catalysed by methionyl-tRNA synthetase: HPSH_05325.
- 2',3'-Cyclic GMP <=> Guanosine 3'-phosphate. 2',3'-Cyclic GMP + H2O <=> Guanosine 3'-phosphate (R05135, EC 3.1.4.16). Catalysed by 2',3'-cyclic-nucleotide 2'-phosphodiesterase / 3'-nucleotidase: HPSH_00520.
- Guanosine 3'-phosphate <=> Guanosine. Guanosine 3'-phosphate + H2O <=> Guanosine + Orthophosphate (R02148, EC 3.1.3.6). Catalysed by 2',3'-cyclic-nucleotide 2'-phosphodiesterase / 3'-nucleotidase: HPSH_00520; 5'/3'-nucleotidase: surE.
- 1-(1-Alkenyl)-sn-glycero-3-phosphoethanolamine <=> O-1-Alk-1-enyl-2-acyl-sn-glycero-3-phosphoethanolamine. O-1-Alk-1-enyl-2-acyl-sn-glycero-3-phosphoethanolamine + H2O <=> 1-(1-Alkenyl)-sn-glycero-3-phosphoethanolamine + Carboxylate (R07379, EC 3.1.1.4). Catalysed by phospholipase A1/A2: HPSH_04420.
- L-Allothreonine <=> L-2-Amino-3-oxobutanoic acid. L-Allothreonine + NADP+ <=> L-2-Amino-3-oxobutanoic acid + NADPH + H+ (R10851, EC 1.1.1.381). Catalysed by 3-hydroxy acid dehydrogenase / malonic semialdehyde reductase: HPSH_05635.
- (S)-2-Aminobutanoate <=> 2-Oxobutanoate. (S)-2-Aminobutanoate + 2-Oxoglutarate <=> 2-Oxobutanoate + L-Glutamate (R10991, EC 2.6.1.42). Catalysed by branched-chain amino acid aminotransferase: HPSH_07520.
- H. pylori KDO2-lipid IVA <=> Stearoyl-KDO2-lipid IVA. Octadecanoyl-[acyl-carrier protein] + H. pylori KDO2-lipid IVA <=> Stearoyl-KDO2-lipid IVA + Acyl-carrier protein (R12193, EC 2.3.1.-). Catalysed by Kdo2-lipid IVA lauroyltransferase/acyltransferase: HPSH_01455.
- Stearoyl-KDO2-lipid IVA <=> H. pylori KDO2-lipid A. Tetradecanoyl-[acp] + Stearoyl-KDO2-lipid IVA <=> H. pylori KDO2-lipid A + Acyl-carrier protein (R12194, EC 2.3.1.-). Catalysed by Kdo2-lipid IVA 3' secondary acyltransferase: HPSH_01405.
- Acyl-[acyl-carrier protein] <=> Acyl phosphate. Acyl-[acyl-carrier protein] + Orthophosphate <=> Acyl phosphate + Acyl-carrier protein (R12240, EC 2.3.1.274). Catalysed by phosphate acyltransferase: HPSH_01030.
- Acyl-[acyl-carrier protein] + Malonyl-[acyl-carrier protein] <=> 3-Oxoacyl-[acyl-carrier protein] + CO2 + Acyl-carrier protein (R02768, EC 2.3.1.179). Catalysed by 3-oxoacyl-[acyl-carrier-protein] synthase II: HPSH_04085.

[Other genes on the map]
- HPSH_00725: cytochrome c oxidase, heme b and copper-binding subunit, membrane-bound (fixN) [K00404; EC 7.1.1.9]
- HPSH_00730: cytochrome c oxidase monoheme subunit [K00405]
- HPSH_00740: cytochrome c oxidase diheme subunit [K00406]
- HPSH_00735: cbb3-type cytochrome c oxidase subunit Q (CcoQ) [K00407]
- HPSH_08090: ubiquinol cytochrome c oxidoreductase, Rieske 2Fe-2S subunit (fbcF) [K00411; EC 7.1.1.8]
- HPSH_08095: ubiquinol cytochrome c oxidoreductase, cytochrome b subunit (fbcH) [K00412]
- HPSH_08100: ubiquinol cytochrome c oxidoreductase, cytochrome c1 [K00413]
- HPSH_02660: F0F1 ATP synthase subunit A [K02108]
- HPSH_05850: F0F1 ATP synthase subunit B [K02109]
- HPSH_05855: F0F1 ATP synthase subunit B' [K02109]
- HPSH_06275: F0F1 ATP synthase subunit C [K02110]
- HPSH_05840: F0F1 ATP synthase subunit alpha [K02111; EC 7.1.2.2, 7.2.2.1]
- HPSH_05830: F0F1 ATP synthase subunit beta [K02112; EC 7.1.2.2, 7.2.2.1]
- atpC (HPSH_05825): F0F1 ATP synthase subunit epsilon [K02114]
- HPSH_05835: F0F1 ATP synthase subunit gamma [K02115]
- HPSH_01450: lipopolysaccharide heptosyltransferase-1 [K02841; EC 2.4.99.23]
- HPSH_06165: ADP-heptose-lps heptosyltransferase II [K02843; EC 2.4.99.24]
- HPSH_02120: hypothetical protein [K02847; EC 2.4.99.26]
- HPSH_00805: putative lipopolysaccharide biosynthesis protein [K03279; EC 2.4.1.58]
- HPSH_07215: lipopolysaccharide 1,2-glucosyltransferase [K03279; EC 2.4.1.58]
- HPSH_08110: cell division protein [K03587; EC 3.4.16.4]
- HPSH_03880: penicillin-binding protein 1A (PBP-1A) [K05366; EC 2.4.99.28, 3.4.16.4]
- HPSH_08155: penicillin-binding protein 2 (pbp2) [K05515; EC 3.4.16.4]
- HPSH_06345: hypothetical protein [K08738]

[Modules complete in this genome]
- Cysteine biosynthesis, serine => cysteine (M00021)
- Shikimate pathway, phosphoenolpyruvate + erythrose-4P => chorismate (M00022)
- Tryptophan biosynthesis, chorismate => tryptophan (M00023)
- Adenine ribonucleotide biosynthesis, IMP => ADP,ATP (M00049)
- Guanine ribonucleotide biosynthesis, IMP => GDP,GTP (M00050)
- Pyrimidine ribonucleotide biosynthesis, UMP => UDP/UTP,CDP/CTP (M00052)
- Cytochrome c oxidase, cbb3-type (M00156)
- Deoxyribonucleotide biosynthesis, ADP/GDP/CDP/UDP => dATP/dGTP/dCTP/dUTP (M00053)
- CMP-KDO biosynthesis, ribulose-5P => CMP-KDO (M00063)
- ADP-LDmanHep biosynthesis, sedoheptulose-7P => ADP-LDmanHep (M00064)
- NADH:quinone oxidoreductase, prokaryotes (M00144)
- Citrate cycle, first carbon oxidation, oxaloacetate => 2-oxoglutarate (M00010)
- PRPP biosynthesis, ribose-5P => PRPP (M00005)
- Pentose phosphate pathway, non-oxidative phase, fructose-6P => ribose-5P (M00007)
- Entner-Doudoroff pathway, glucose-6P => glyceraldehyde-3P + pyruvate (M00008)
- Threonine biosynthesis, aspartate => homoserine => threonine (M00018)
- Coenzyme A biosynthesis, pantothenate => CoA (M00120)
- Heme biosynthesis, plants and bacteria, glutamate => heme (M00121)
- Biotin biosynthesis, pimeloyl-ACP/CoA => biotin (M00123)
- Cytochrome bc1 complex respiratory unit (M00151)
- UDP-Glc biosynthesis, Glc => UDP-Glc (M00549)
- F-type ATPase, prokaryotes and chloroplasts (M00157)
- Phosphate acetyltransferase-acetate kinase pathway, acetyl-CoA => acetate (M00579)
- Fatty acid biosynthesis, initiation (M00082)
- Fatty acid biosynthesis, elongation (M00083)
- Pyruvate oxidation, pyruvate => acetyl-CoA (M00307)
- Phosphatidylethanolamine (PE) biosynthesis, PA => PS => PE (M00093)
- KDO2-lipid A biosynthesis, Raetz pathway, non-LpxL-LpxM type (M00866)
- KDO2-lipid A modification pathway (M00867)
- Molybdenum cofactor biosynthesis, GTP => molybdenum cofactor (M00880)
- Menaquinone biosynthesis, modified futalosine pathway (M00931)
- Pyrimidine deoxyribonucleotide biosynthesis, UDP => dTTP (M00938)
- Proline degradation, proline => glutamate (M00970)
- UDP-GlcNAc biosynthesis, prokaryotes, Fru-6P => UDP-GlcNAc (M00909)
- Thiamine salvage pathway, HMP/HET => TMP (M00899)
- UDP-MurNAc biosynthesis, Fru-6P => UDP-MurNAc (M00995)
- GDP-L-Fuc biosynthesis, GDP-Man => GDP-L-Fuc (M01016)
- PreQ1 biosynthesis, GTP => 7-Aminomethyl-7-deazaguanine (M00988)
- CMP-Pse5Ac7Ac biosynthesis, UDP-GlcNAc => CMP-Pse5Ac7Ac (M01007)

[Related pathways]
- Glycolysis / Gluconeogenesis; Citrate cycle (TCA cycle); Pentose phosphate pathway; Pentose and glucuronate interconversions; Fructose and mannose metabolism; Galactose metabolism; Fatty acid biosynthesis; Fatty acid degradation; Secondary bile acid biosynthesis; Ubiquinone and other terpenoid-quinone biosynthesis; Oxidative phosphorylation; Arginine biosynthesis; Purine metabolism; Pyrimidine metabolism; Alanine, aspartate and glutamate metabolism; Glycine, serine and threonine metabolism; Monobactam biosynthesis; Cysteine and methionine metabolism; Valine, leucine and isoleucine degradation; Valine, leucine and isoleucine biosynthesis; Lysine biosynthesis; Arginine and proline metabolism; Phenylalanine metabolism; Benzoate degradation; Tryptophan metabolism; Phenylalanine, tyrosine and tryptophan biosynthesis; Novobiocin biosynthesis; beta-Alanine metabolism; Taurine and hypotaurine metabolism; Selenocompound metabolism; Cyanoamino acid metabolism; D-Amino acid metabolism; Glutathione metabolism; Starch and sucrose metabolism; Amino sugar and nucleotide sugar metabolism; Streptomycin biosynthesis; Lipopolysaccharide biosynthesis; O-Antigen nucleotide sugar biosynthesis; Exopolysaccharide biosynthesis; Peptidoglycan biosynthesis; Teichoic acid biosynthesis; Glycerolipid metabolism; Glycerophospholipid metabolism; Ether lipid metabolism; alpha-Linolenic acid metabolism; Pyruvate metabolism; Aminobenzoate degradation; Glyoxylate and dicarboxylate metabolism; Propanoate metabolism; Styrene degradation; Butanoate metabolism; One carbon pool by folate; Methane metabolism; Carbon fixation by Calvin cycle; Other carbon fixation pathways; Thiamine metabolism; Riboflavin metabolism; Vitamin B6 metabolism; Nicotinate and nicotinamide metabolism; Pantothenate and CoA biosynthesis; Biotin metabolism; Folate biosynthesis; Porphyrin metabolism; Terpenoid backbone biosynthesis; Nitrogen metabolism; Sulfur metabolism; Biosynthesis of various plant secondary metabolites
